Path2Models BMID000000142391: Biosynthesis of ansamycins
Organism: Carnobacterium maltaromaticum LMA28
1 reaction and 1 gene.
The model assigns no subsystems; reactions are grouped by the KEGG pathway of their KEGG reaction, so a group may be only a fragment of its pathway. Arrows are two-way because the pipeline did not curate directions.

- sedoheptulose 7-phosphate(2-) + 1-deoxy-1-imino-D-erythrose 4-phosphate <=> 3-amino-3-deoxy-D-fructose 6-phosphate + D-ribose 5-phosphate in the intracellular. sedoheptulose-7-phosphate:D-glyceraldehyde-3-phosphate glycolaldehydetransferase (EC 2.2.1.-, 2.2.1.1), encoded by BN424_2053.